1950400.0 (lanl/friendlyNets): Peptidoglycan biosynthesis
Organism: Bacteroidales bacterium UBA1232
6 reactions and 7 genes.
The model file names no subsystems; reactions are grouped by the subsystem or pathway that their identifiers have in BiGG, VMH, KEGG or MetaCyc, so a group may be only a fragment of its pathway.

1. Undecaprenyl-diphospho-N-acetylmuramoyl-(N-acetylglucosamine)-L-alanyl-gamma-D-glutamyl-L-lysyl-D-alanyl-D-alanine:ammonia ligase (ADP-forming), EC 6.3.5.-
   Undecaprenyl-diphospho-N-acetylmuramoyl-(N-acetylglucosamine)-L-alanyl-gamma-D-glutamyl-L-lysyl-D-alanyl-D-alanine + ATP + NH3 → Undecaprenyl-diphospho-N-acetylmuramoyl-(N-acetylglucosamine)-L-alanyl-D-isoglutaminyl-L-lysyl-D-alanyl-D-alanine + ADP + Phosphate + H+  (cytosol)
   Genes: MDA3823740.1

2. UDP-N-acetylmuramoyl-L-alanyl-D-glutamyl-L-lysine:alanyl-D-alanine, EC 6.3.2.10
   Ala-Ala + UDP-N-acetylmuramoyl-L-alanyl-gamma-D-glutamyl-L-lysine + ATP → ADP + Phosphate + H+ + UDPMurAc(oyl-L-Ala-D-gamma-Glu-L-Lys-D-Ala-D-Ala)  (cytosol)
   Genes: MDA3823062.1 or MDA3821583.1 or MDA3823487.1

3. UDPMurAc(oyl-L-Ala-D-gamma-Glu-L-Lys-D-Ala-D-Ala):undecaprenyl-phosphate phospho-N-acetylmuramoyl-pentapeptide-transferase, EC 2.7.8.13
   Undecaprenylphosphate + UDPMurAc(oyl-L-Ala-D-gamma-Glu-L-Lys-D-Ala-D-Ala) ⇌ MurAc(oyl-L-Ala-D-gamma-Glu-L-Lys-D-Ala-D-Ala)-diphospho- undecaprenol + UMP  (cytosol)
   Genes: MDA3821582.1 or MDA3823564.1

4. UDP-N-acetylmuramoyl-L-alanyl-gamma-D-glutamyl-meso-2,6-diaminopimeloyl-D-alanyl-D-alanine:undecaprenyl-phosphate phospho-N-acetylmuramoyl-pentapeptide-transferase, EC 2.7.8.13
   UDP-N-acetylmuramoyl-L-alanyl-D-glutamyl-6-carboxy-L-lysyl-D-alanyl- D-alanine + Undecaprenylphosphate ⇌ Undecaprenyl-diphospho-N-acetylmuramoyl-L-alanyl-D-glutamyl-meso-2-6-diaminopimeloyl-D-alanyl-D-alanine + UMP  (cytosol)
   Genes: MDA3821582.1 or MDA3823564.1

5. UDP-N-acetyl-D-glucosamine:undecaprenyl-diphospho-N-acetylmuramoyl-L-alanyl-gamma-D-glutamyl-meso-2,6-diaminopimeloyl-D-alanyl-D-alanine 4-beta-N-acetylglucosaminlytransferase, EC 2.4.1.227
   UDP-N-acetylglucosamine + Undecaprenyl-diphospho-N-acetylmuramoyl-L-alanyl-D-glutamyl-meso-2-6-diaminopimeloyl-D-alanyl-D-alanine → UDP + Undecaprenyl-diphospho-N-acetylmuramoyl--N-acetylglucosamine-L-ala-D-glu-meso-2-6-diaminopimeloyl-D-ala-D-ala  (cytosol)

6. Undecaprenyl-diphosphate phosphohydrolase, EC 3.6.1.27
   H2O + Bactoprenyl diphosphate → Phosphate + 2 H+ + Undecaprenylphosphate  (cytosol)
   Genes: MDA3822940.1

Genes: MDA3821582.1, MDA3823564.1, MDA3823740.1, MDA3823062.1, MDA3821583.1, MDA3823487.1, MDA3822940.1